A KEGG organism pathway
Organism: Marinobacter sp. CA1 (Prokaryotes > Bacteria > other Gammaproteobacteria > Marinobacter)
Projected from a reference pathway through KEGG orthologs, so not all of it need apply to this organism.
Only part of this genome's gene assignments is listed here.

Reactions
- D-Mannose 6-phosphate <=> D-Mannose 1-phosphate (R01818, EC 5.4.2.8). Catalysed by phosphomannomutase: J2887_01140.
- GDP-mannose => GDP-4-dehydro-6-deoxy-D-mannose. GDP-mannose <=> GDP-4-dehydro-6-deoxy-D-mannose + H2O (R00888, EC 4.2.1.47). Catalysed by GDPmannose 4,6-dehydratase: gmd (J2887_14040).
- D-Fructose 1,6-bisphosphate <=> D-Glyceraldehyde 3-phosphate. D-Fructose 1,6-bisphosphate <=> Glycerone phosphate + D-Glyceraldehyde 3-phosphate (R01068, EC 4.1.2.13). Catalysed by fructose-bisphosphate aldolase, class I: J2887_12650; fructose-bisphosphate aldolase, class II: J2887_04730.
- D-Glyceraldehyde 3-phosphate <=> Glycerone phosphate (R01015, EC 5.3.1.1). Catalysed by triosephosphate isomerase (TIM): J2887_03045.
- D-Fructose 1-phosphate <=> Glycerone phosphate + D-Glyceraldehyde (R02568, EC 4.1.2.13). Catalysed by fructose-bisphosphate aldolase, class I: J2887_12650; fructose-bisphosphate aldolase, class II: J2887_04730.

The pathway described above: Fructose and mannose metabolism - Marinobacter sp. CA1
KEGG pathway maca00051
Class: Metabolism > Carbohydrate metabolism

Modules complete in this genome
- GDP-Man biosynthesis, Fru-6P => GDP-Man (M01000)
- GDP-6-deoxy-Tal biosynthesis, GDP-Man => GDP-6-deoxy-Tal (M01019)
